Arginine and proline metabolism in Lacticaseibacillus sharpeae JCM 1186 = DSM 20505
Subsystem of Lactobacillus sharpeae JCM 1186 = DSM 20505 (Tjmoutinho/Lactobacillus), a genome-scale metabolic model of Lacticaseibacillus sharpeae JCM 1186 = DSM 20505. It holds 11 reactions and 9 genes.
The model file names no subsystems; reactions are grouped by the subsystem or pathway that their identifiers have in BiGG, VMH, KEGG or MetaCyc, so a group may be only a fragment of its pathway.

- ATP + L-Glutamate <-> ADP + L-Glutamyl 5-phosphate in the cytosol. ATP:L-glutamate 5-phosphotransferase (EC 2.7.2.11), encoded by 1291052_._4_._peg_._1221.
- NADPH + H+ + L-Glutamyl 5-phosphate -> NADP + Phosphate + L-Glutamate5-semialdehyde in the cytosol. L-glutamate-5-semialdehyde:NADP+ 5-oxidoreductase (phosphorylating) (EC 1.2.1.41), encoded by 1291052_._4_._peg_._1219 or 1291052_._4_._peg_._1220.
- L-Glutamate5-semialdehyde -> H2O + H+ + 1-Pyrroline-5-carboxylate in the cytosol. L-glutamate 5-semialdehyde dehydratase (spontaneous), no gene assigned.
- NADP + L-Proline <-> NADPH + 2 H+ + 1-Pyrroline-5-carboxylate in the cytosol. L-Proline:NADP+ 5-oxidoreductase (EC 1.5.1.2), encoded by 1291052_._4_._peg_._205.
- NAD + L-Proline <-> NADH + 2 H+ + 1-Pyrroline-5-carboxylate in the cytosol. L-Proline:NAD+ 5-oxidoreductase (EC 1.5.1.2), encoded by 1291052_._4_._peg_._205.
- L-Glutamate + L-Glutamate5-semialdehyde -> 2-Oxoglutarate + Ornithine in the cytosol. L-Ornithine:2-oxo-acid aminotransferase (EC 2.6.1.13), no gene assigned.
- Ornithine + H+ -> CO2 + Putrescine in the cytosol. L-ornithine carboxy-lyase (putrescine-forming) (EC 4.1.1.17), encoded by (1291052_._4_._peg_._2547 or 1291052_._4_._peg_._2548) or 1291052_._4_._peg_._1941.
- Ornithine + Carbamoylphosphate -> Phosphate + H+ + Citrulline in the cytosol. Carbamoyl-phosphate:L-ornithine carbamoyltransferase (EC 2.1.3.3), encoded by 1291052_._4_._peg_._682.
- H2O + NADP + gamma-glutamyl-gamma-butyraldehyde -> NADPH + 2 H+ + gamma-Glutamyl-GABA in the cytosol. gamma-glutamyl-gamma aminobutyric acid dehydrogenase (EC 1.2.1.-), encoded by 1291052_._4_._peg_._1949.
- H2O + NAD + 4-Aminobutanal -> NADH + 2 H+ + GABA in the cytosol. 4-aminobutanal:NAD+ 1-oxidoreductase (EC 1.2.1.-, 1.2.1.19, 1.2.1.3), encoded by 1291052_._4_._peg_._1949.
- H2O + NAD + gamma-glutamyl-gamma-butyraldehyde -> NADH + 2 H+ + gamma-Glutamyl-GABA in the cytosol. rxn05126 (EC 1.2.1.-), encoded by 1291052_._4_._peg_._1949.

Genes: 1291052_._4_._peg_._1221, 1291052_._4_._peg_._2547, 1291052_._4_._peg_._2548, 1291052_._4_._peg_._1941, 1291052_._4_._peg_._1949, 1291052_._4_._peg_._205, 1291052_._4_._peg_._1219, 1291052_._4_._peg_._1220, 1291052_._4_._peg_._682